# Nucleotide metabolism - Bacillus subtilis BSn5
KEGG pathway bsn01232
Organism: Bacillus subtilis BSn5 (Prokaryotes > Bacteria > Bacilli > Bacillus)
Projected from a reference pathway through KEGG orthologs, so not all of it need apply to this organism.
Only part of this genome's gene assignments is listed here.
Class: Pathway map

Deoxyribonucleotide biosynthesis, ADP/GDP/CDP/UDP => dATP/dGTP/dCTP/dUTP (module M00053, complete in this genome)
(1) ADP => dADP. dADP + Thioredoxin disulfide + H2O <=> Thioredoxin + ADP (R02017, EC 1.17.4.1). Catalysed by ribonucleoside-diphosphate reductase alpha chain: BSn5_20815; ribonucleoside-diphosphate reductase beta chain: nrdF (BSn5_20820).
(2) dADP <=> dATP. ATP + dADP <=> ADP + dATP (R01137, EC 2.7.4.6). Catalysed by nucleoside-diphosphate kinase: ndk (BSn5_01845).
(3) New starting compound: GDP => dGDP. dGDP + Thioredoxin disulfide + H2O <=> GDP + Thioredoxin (R02019, EC 1.17.4.1). Catalysed by ribonucleoside-diphosphate reductase alpha chain: BSn5_20815; ribonucleoside-diphosphate reductase beta chain: nrdF.
(4) dGDP <=> dGTP. ATP + dGDP <=> ADP + dGTP (R01857, EC 2.7.4.6). Catalysed by nucleoside-diphosphate kinase: ndk.
(5) New starting compound: CDP => dCDP. dCDP + Thioredoxin disulfide + H2O <=> Thioredoxin + CDP (R02024, EC 1.17.4.1). Catalysed by ribonucleoside-diphosphate reductase alpha chain: BSn5_20815; ribonucleoside-diphosphate reductase beta chain: nrdF.
(6) dCDP <=> dCTP. ATP + dCDP <=> ADP + dCTP (R02326, EC 2.7.4.6). Catalysed by nucleoside-diphosphate kinase: ndk.
(7) New starting compound: UDP <=> dUDP. dUDP + Thioredoxin disulfide + H2O <=> Thioredoxin + UDP (R02018, EC 1.17.4.1). Catalysed by ribonucleoside-diphosphate reductase alpha chain: BSn5_20815; ribonucleoside-diphosphate reductase beta chain: nrdF.
(8) dUDP <=> dUTP. ATP + dUDP <=> ADP + dUTP (R02331, EC 2.7.4.6). Catalysed by nucleoside-diphosphate kinase: ndk.

Pyrimidine deoxyribonucleotide biosynthesis, UDP => dTTP (module M00938, complete in this genome)
(1) UDP <=> dUDP. Reaction R02018 (BSn5_20815, nrdF), as in step 7 of module M00053.
(2) dUDP <=> dUTP. Reaction R02331 (ndk), as in step 8 of module M00053.
(3) dUTP => dUMP. dUTP + H2O <=> dUMP + Diphosphate (R02100, EC 3.6.1.23). Catalysed by dUTP diphosphatase: BSn5_00135.
(4) dUMP => dTMP. dUMP + 5,10-Methylenetetrahydrofolate <=> Dihydrofolate + dTMP (R02101, EC 2.1.1.45). Catalysed by thymidylate synthase: thyA (BSn5_00145), thyA (BSn5_01370).
(5) dTMP => dTDP. ATP + dTMP <=> ADP + dTDP (R02094, EC 2.7.4.9). Catalysed by dTMP kinase: tmk (BSn5_11710).
(6) dTDP <=> dTTP. ATP + dTDP <=> ADP + dTTP (R02093, EC 2.7.4.6). Catalysed by nucleoside-diphosphate kinase: ndk.

Guanine ribonucleotide biosynthesis, IMP => GDP,GTP (module M00050, complete in this genome)
(1) IMP => Xanthosine 5'-phosphate. IMP + NAD+ + H2O <=> Xanthosine 5'-phosphate + NADH + H+ (R01130, EC 1.1.1.205). Catalysed by IMP dehydrogenase: BSn5_11600.
(2) Xanthosine 5'-phosphate => GMP. ATP + Xanthosine 5'-phosphate + Ammonia <=> AMP + Diphosphate + GMP (R01230, EC 6.3.5.2). Catalysed by GMP synthase (glutamine-hydrolysing): guaA (BSn5_15065). Alternatively: ATP + Xanthosine 5'-phosphate + L-Glutamine + H2O <=> AMP + Diphosphate + GMP + L-Glutamate (R01231, EC 6.3.5.2). Catalysed by GMP synthase (glutamine-hydrolysing): guaA.
(3) GMP <=> GDP. ATP + GMP <=> ADP + GDP (R00332, EC 2.7.4.8). Catalysed by guanylate kinase: gmk (BSn5_19950).
(4) GDP <=> GTP. ATP + GDP <=> ADP + GTP (R00330, EC 2.7.4.6). Catalysed by nucleoside-diphosphate kinase: ndk.

Pyrimidine ribonucleotide biosynthesis, UMP => UDP/UTP,CDP/CTP (module M00052, complete in this genome)
(1) UMP <=> UDP. ATP + UMP <=> ADP + UDP (R00158, EC 2.7.4.22). Catalysed by uridylate kinase: pyrH (BSn5_20370).
(2) UDP <=> UTP. ATP + UDP <=> ADP + UTP (R00156, EC 2.7.4.6). Catalysed by nucleoside-diphosphate kinase: ndk.
(3) UTP => CTP. ATP + UTP + Ammonia <=> ADP + Orthophosphate + CTP (R00571, EC 6.3.4.2). Catalysed by CTP synthase: pyrG (BSn5_09525). Alternatively: ATP + UTP + L-Glutamine + H2O <=> ADP + Orthophosphate + CTP + L-Glutamate (R00573, EC 6.3.4.2). Catalysed by CTP synthase: pyrG.
(4) CTP <=> CDP. ATP + CDP <=> ADP + CTP (R00570, EC 2.7.4.6). Catalysed by nucleoside-diphosphate kinase: ndk.

Adenine ribonucleotide biosynthesis, IMP => ADP,ATP (module M00049, complete in this genome)
(1) IMP => N6-(1,2-Dicarboxyethyl)-AMP. GTP + IMP + L-Aspartate <=> GDP + Orthophosphate + N6-(1,2-Dicarboxyethyl)-AMP (R01135, EC 6.3.4.4). Catalysed by adenylosuccinate synthase: BSn5_11235.
(2) N6-(1,2-Dicarboxyethyl)-AMP => AMP. N6-(1,2-Dicarboxyethyl)-AMP <=> Fumarate + AMP (R01083, EC 4.3.2.2). Catalysed by adenylosuccinate lyase: BSn5_15115.
(3) AMP <=> ADP. ATP + AMP <=> 2 ADP (R00127, EC 2.7.4.3). Catalysed by adenylate kinase: adk (BSn5_12260).
(4) ADP <=> ATP. ATP + NDP <=> ADP + Nucleoside triphosphate (R00331, EC 2.7.4.6). Catalysed by nucleoside-diphosphate kinase: ndk.

Adenine ribonucleotide degradation, AMP => Urate (module M00958, partly present)
(1) AMP => IMP. Reaction R00181.
(2) IMP => Inosine. IMP + H2O <=> Inosine + Orthophosphate (R01126, EC 3.1.3.5). Catalysed by 5'-nucleotidase: BSn5_07075; 2',3'-cyclic-nucleotide 2'-phosphodiesterase / 3'-nucleotidase / 5'-nucleotidase: BSn5_15815.
(3) From the substrate of step 1: AMP => Adenosine. AMP + H2O <=> Adenosine + Orthophosphate (R00183, EC 3.1.3.5). Catalysed by 5'-nucleotidase: BSn5_07075; 2',3'-cyclic-nucleotide 2'-phosphodiesterase / 3'-nucleotidase / 5'-nucleotidase: BSn5_15815.
(4) Adenosine => Inosine. Adenosine + H2O <=> Inosine + Ammonia (R01560, EC 3.5.4.4). Catalysed by purine-nucleoside/S-methyl-5'-thioadenosine phosphorylase / adenosine deaminase: BSn5_19790.
(5) Inosine <=> Hypoxanthine. Inosine + Orthophosphate <=> Hypoxanthine + alpha-D-Ribose 1-phosphate (R01863, EC 2.4.2.1). Catalysed by purine-nucleoside phosphorylase: BSn5_02255; purine-nucleoside phosphorylase: deoD (BSn5_01175); purine-nucleoside/S-methyl-5'-thioadenosine phosphorylase / adenosine deaminase: BSn5_19790.
(6) Hypoxanthine => Xanthine. Hypoxanthine + NAD+ + H2O <=> Xanthine + NADH + H+ (R01768, EC 1.17.1.4). Catalysed by xanthine dehydrogenase molybdenum-binding subunit: BSn5_07135.
(7) Xanthine => Urate. Xanthine + NAD+ + H2O <=> Urate + NADH + H+ (R02103, EC 1.17.1.4). Catalysed by xanthine dehydrogenase molybdenum-binding subunit: BSn5_07135.

Guanine ribonucleotide degradation, GMP => Urate (module M00959, partly present)
(1) GMP => Guanosine. GMP + H2O <=> Guanosine + Orthophosphate (R01227, EC 3.1.3.5). Catalysed by 5'-nucleotidase: BSn5_07075; 2',3'-cyclic-nucleotide 2'-phosphodiesterase / 3'-nucleotidase / 5'-nucleotidase: BSn5_15815.
(2) Guanosine <=> Guanine. Guanosine + Orthophosphate <=> Guanine + alpha-D-Ribose 1-phosphate (R02147, EC 2.4.2.1). Catalysed by purine-nucleoside phosphorylase: BSn5_02255; purine-nucleoside phosphorylase: deoD; purine-nucleoside/S-methyl-5'-thioadenosine phosphorylase / adenosine deaminase: BSn5_19790.
(3) Guanine => Xanthine. Guanine + H2O <=> Xanthine + Ammonia (R01676, EC 3.5.4.3). Catalysed by guanine deaminase: BSn5_18615.
(4) Xanthine => Urate. Reaction R02103 (BSn5_07135), as in step 7 of module M00958.

Further reactions
* Adenine <=> AMP. AMP + Diphosphate <=> Adenine + 5-Phospho-alpha-D-ribose 1-diphosphate (R00190, EC 2.4.2.7). Catalysed by adenine phosphoribosyltransferase: BSn5_04605.
* Adenine => Hypoxanthine. Adenine + H2O <=> Hypoxanthine + Ammonia (R01244, EC 3.5.4.2). Catalysed by adenine deaminase: BSn5_15180, BSn5_19330.
* Hypoxanthine => IMP. IMP + Diphosphate <=> Hypoxanthine + 5-Phospho-alpha-D-ribose 1-diphosphate (R01132, EC 2.4.2.8). Catalysed by hypoxanthine phosphoribosyltransferase: BSn5_11910.
* GMP => IMP. IMP + Ammonia + NADP+ <=> GMP + NADPH + H+ (R01134, EC 1.7.1.7). Catalysed by GMP reductase: BSn5_06955.
* Deoxyguanosine => dGMP. ATP + Deoxyguanosine <=> ADP + dGMP (R01967, EC 2.7.1.113). Catalysed by deoxyguanosine kinase: BSn5_11635.
* dGMP => Deoxyguanosine. dGMP + H2O <=> Deoxyguanosine + Orthophosphate (R01968, EC 3.1.3.5). Catalysed by 5'-nucleotidase: BSn5_07075; 2',3'-cyclic-nucleotide 2'-phosphodiesterase / 3'-nucleotidase / 5'-nucleotidase: BSn5_15815.
* Deoxyguanosine <=> Guanine. Deoxyguanosine + Orthophosphate <=> Guanine + 2-Deoxy-D-ribose 1-phosphate (R01969, EC 2.4.2.1). Catalysed by purine-nucleoside phosphorylase: BSn5_02255; purine-nucleoside phosphorylase: deoD.
* Guanine => GMP. GMP + Diphosphate <=> Guanine + 5-Phospho-alpha-D-ribose 1-diphosphate (R01229, EC 2.4.2.22, 2.4.2.8). Catalysed by hypoxanthine phosphoribosyltransferase: BSn5_11910; xanthine phosphoribosyltransferase: BSn5_01505.
* dGMP <=> dGDP. ATP + dGMP <=> ADP + dGDP (R02090, EC 2.7.4.8). Catalysed by guanylate kinase: gmk.
* Uracil => UMP. UMP + Diphosphate <=> Uracil + 5-Phospho-alpha-D-ribose 1-diphosphate (R00966, EC 2.4.2.9). Catalysed by uracil phosphoribosyltransferase: upp (BSn5_09395); pyrimidine operon attenuation protein / uracil phosphoribosyltransferase: BSn5_19840.
* UMP => Uridine. UMP + H2O <=> Uridine + Orthophosphate (R00963, EC 3.1.3.5). Catalysed by 5'-nucleotidase: BSn5_07075; 2',3'-cyclic-nucleotide 2'-phosphodiesterase / 3'-nucleotidase / 5'-nucleotidase: BSn5_15815.
* Uridine => UMP. ATP + Uridine <=> ADP + UMP (R00964, EC 2.7.1.48). Catalysed by uridine kinase: BSn5_04450.
* Uridine => UMP. GTP + Uridine <=> GDP + UMP (R00968, EC 2.7.1.48). Catalysed by uridine kinase: BSn5_04450.
* Uridine <=> Uracil. Uridine + Orthophosphate <=> Uracil + alpha-D-Ribose 1-phosphate (R01876, EC 2.4.2.2). Catalysed by pyrimidine-nucleoside phosphorylase: BSn5_10730.
* CMP => Cytidine. CMP + H2O <=> Cytidine + Orthophosphate (R00511, EC 3.1.3.5). Catalysed by 5'-nucleotidase: BSn5_07075; 2',3'-cyclic-nucleotide 2'-phosphodiesterase / 3'-nucleotidase / 5'-nucleotidase: BSn5_15815.
* Cytidine => CMP. ATP + Cytidine <=> ADP + CMP (R00513, EC 2.7.1.48). Catalysed by uridine kinase: BSn5_04450.
* CMP <=> CDP. ATP + CMP <=> ADP + CDP (R00512, EC 2.7.4.25). Catalysed by CMP/dCMP kinase: cmk (BSn5_01935).
* Cytidine => CMP. GTP + Cytidine <=> GDP + CMP (R00517, EC 2.7.1.48). Catalysed by uridine kinase: BSn5_04450.
* Cytidine => Uridine. Cytidine + H2O <=> Uridine + Ammonia (R01878, EC 3.5.4.5). Catalysed by cytidine deaminase: BSn5_03205.
* Cytidine <=> Cytosine. Cytidine + Orthophosphate <=> Cytosine + alpha-D-Ribose 1-phosphate (R02296, EC 2.4.2.2). Catalysed by pyrimidine-nucleoside phosphorylase: BSn5_10730.
* dCMP => dUMP. dCMP + H2O <=> dUMP + Ammonia (R01663, EC 3.5.4.12). Catalysed by dCMP deaminase: BSn5_03355.
* dUMP => dUDP. ATP + dUMP <=> ADP + dUDP (R02098, EC 2.7.4.9). Catalysed by dTMP kinase: tmk.
* dUMP => Deoxyuridine. dUMP + H2O <=> Deoxyuridine + Orthophosphate (R02102, EC 3.1.3.5). Catalysed by 5'-nucleotidase: BSn5_07075; 2',3'-cyclic-nucleotide 2'-phosphodiesterase / 3'-nucleotidase / 5'-nucleotidase: BSn5_15815.
* Deoxyuridine => dUMP. ATP + Deoxyuridine <=> ADP + dUMP (R02099, EC 2.7.1.21). Catalysed by thymidine kinase: BSn5_09480.
* dCMP => Deoxycytidine. dCMP + H2O <=> Deoxycytidine + Orthophosphate (R01664, EC 3.1.3.5). Catalysed by 5'-nucleotidase: BSn5_07075; 2',3'-cyclic-nucleotide 2'-phosphodiesterase / 3'-nucleotidase / 5'-nucleotidase: BSn5_15815.
* Deoxycytidine => dCMP. ATP + Deoxycytidine <=> ADP + dCMP (R01666, EC 2.7.1.74). Catalysed by deoxyadenosine/deoxycytidine kinase: BSn5_11630.
* dCMP <=> dCDP. ATP + dCMP <=> ADP + dCDP (R01665, EC 2.7.4.25). Catalysed by CMP/dCMP kinase: cmk.
* Deoxycytidine => Deoxyuridine. Deoxycytidine + H2O <=> Deoxyuridine + Ammonia (R02485, EC 3.5.4.5). Catalysed by cytidine deaminase: BSn5_03205.
* dTMP => Thymidine. dTMP + H2O <=> Thymidine + Orthophosphate (R01569, EC 3.1.3.5). Catalysed by 5'-nucleotidase: BSn5_07075; 2',3'-cyclic-nucleotide 2'-phosphodiesterase / 3'-nucleotidase / 5'-nucleotidase: BSn5_15815.
* Thymidine => dTMP. ATP + Thymidine <=> ADP + dTMP (R01567, EC 2.7.1.21). Catalysed by thymidine kinase: BSn5_09480.
* Thymidine <=> Thymine. Thymidine + Orthophosphate <=> Thymine + 2-Deoxy-D-ribose 1-phosphate (R01570, EC 2.4.2.2). Catalysed by pyrimidine-nucleoside phosphorylase: BSn5_10730.
* Adenosine <=> Adenine. Adenosine + Orthophosphate <=> Adenine + alpha-D-Ribose 1-phosphate (R01561, EC 2.4.2.1). Catalysed by purine-nucleoside phosphorylase: BSn5_02255; purine-nucleoside phosphorylase: deoD; purine-nucleoside/S-methyl-5'-thioadenosine phosphorylase / adenosine deaminase: BSn5_19790.
* Xanthine => Xanthosine 5'-phosphate. Xanthosine 5'-phosphate + Diphosphate <=> Xanthine + 5-Phospho-alpha-D-ribose 1-diphosphate (R02142, EC 2.4.2.22, 2.4.2.8). Catalysed by hypoxanthine phosphoribosyltransferase: BSn5_11910; xanthine phosphoribosyltransferase: BSn5_01505.
* Xanthosine 5'-phosphate => Xanthosine. Xanthosine 5'-phosphate + H2O <=> Xanthosine + Orthophosphate (R02719, EC 3.1.3.5). Catalysed by 5'-nucleotidase: BSn5_07075; 2',3'-cyclic-nucleotide 2'-phosphodiesterase / 3'-nucleotidase / 5'-nucleotidase: BSn5_15815.
* Xanthosine <=> Xanthine. Xanthosine + Orthophosphate <=> Xanthine + alpha-D-Ribose 1-phosphate (R02297, EC 2.4.2.1). Catalysed by purine-nucleoside phosphorylase: BSn5_02255; purine-nucleoside phosphorylase: deoD.
* XTP => Xanthosine 5'-phosphate. XTP + H2O <=> Xanthosine 5'-phosphate + Diphosphate (R02720, EC 3.6.1.66). Catalysed by XTP/dITP diphosphohydrolase: BSn5_05005.
* dIDP <=> dITP. ATP + dIDP <=> ADP + dITP (R03530, EC 2.7.4.6). Catalysed by nucleoside-diphosphate kinase: ndk.
* dITP => 2'-Deoxyinosine 5'-phosphate. dITP + H2O <=> 2'-Deoxyinosine 5'-phosphate + Diphosphate (R03531, EC 3.6.1.66). Catalysed by XTP/dITP diphosphohydrolase: BSn5_05005.
* 2'-Deoxyinosine 5'-phosphate => Deoxyinosine. 2'-Deoxyinosine 5'-phosphate + H2O <=> Deoxyinosine + Orthophosphate (R12958, EC 3.1.3.5). Catalysed by 5'-nucleotidase: BSn5_07075; 2',3'-cyclic-nucleotide 2'-phosphodiesterase / 3'-nucleotidase / 5'-nucleotidase: BSn5_15815.
* Deoxyinosine <=> Hypoxanthine. Deoxyinosine + Orthophosphate <=> Hypoxanthine + 2-Deoxy-D-ribose 1-phosphate (R02748, EC 2.4.2.1). Catalysed by purine-nucleoside phosphorylase: BSn5_02255; purine-nucleoside phosphorylase: deoD.
* IDP <=> ITP. ATP + IDP <=> ADP + ITP (R00722, EC 2.7.4.6). Catalysed by nucleoside-diphosphate kinase: ndk.
* dAMP <=> dADP. ATP + dAMP <=> ADP + dADP (R01547, EC 2.7.4.3). Catalysed by adenylate kinase: adk.
* dAMP => Deoxyadenosine. dAMP + H2O <=> Deoxyadenosine + Orthophosphate (R02088, EC 3.1.3.5). Catalysed by 5'-nucleotidase: BSn5_07075; 2',3'-cyclic-nucleotide 2'-phosphodiesterase / 3'-nucleotidase / 5'-nucleotidase: BSn5_15815.
* Deoxyadenosine => dAMP. ATP + Deoxyadenosine <=> ADP + dAMP (R02089, EC 2.7.1.76). Catalysed by deoxyadenosine/deoxycytidine kinase: BSn5_11630.
* Deoxyadenosine <=> Adenine. Deoxyadenosine + Orthophosphate <=> Adenine + 2-Deoxy-D-ribose 1-phosphate (R02557, EC 2.4.2.1). Catalysed by purine-nucleoside phosphorylase: BSn5_02255; purine-nucleoside phosphorylase: deoD.

Modules complete in this genome
* Adenine ribonucleotide biosynthesis, IMP => ADP,ATP (M00049)
* Guanine ribonucleotide biosynthesis, IMP => GDP,GTP (M00050)
* Pyrimidine ribonucleotide biosynthesis, UMP => UDP/UTP,CDP/CTP (M00052)
* Deoxyribonucleotide biosynthesis, ADP/GDP/CDP/UDP => dATP/dGTP/dCTP/dUTP (M00053)
* Pyrimidine deoxyribonucleotide biosynthesis, UDP => dTTP (M00938)
